553184.4 (emmamglass/ProbioticsAndWomensHealth), a genome-scale metabolic model of Lancefieldella rimae ATCC 49626: subsystems with one or two reactions
The model file names no subsystems; reactions are grouped by the subsystem or pathway that their identifiers have in BiGG, VMH, KEGG or MetaCyc, so a group may be only a fragment of its pathway.
Identifiers like apv:Apar_0171 are KEGG genes, often of other species, which seem to stand in for this genome's matching genes.

Ascorbate and aldarate metabolism
1. rxn07486, EC 2.7.1.69
   L-Ascorbate + Protein N-pros-phosphohistidine <-> L-Ascorbate 6-phosphate + Protein histidine  (cytosol)
   Genes: apv:Apar_0171 or apv:Apar_0170 or cgo:Corgl_1518 or olo:ADJ70_05715 or cgo:Corgl_1517 or cgo:Corgl_1516
2. L-ascorbate 6-phosphate lactonase, EC 3.1.1.-
   H2O + L-Ascorbate 6-phosphate <-> 3-keto-L-gulonate-6-phosphate  (cytosol)
   Genes: cgo:Corgl_1515

molybdenum cofactor biosynthesis
1. ATP:molybdopterin adenylyltransferase, EC 2.7.7.75
   Molybdopterin + ATP <-> 5'-O-{[({[(5aR,8R,9aR)-2-amino-4-oxo-6-sulfanyl-7-sulfido-3,5,5a,8,9a,10-hexahydro-4H-pyrano[3,2-g]pteridin-8-yl]methoxy}phosphinato)oxy]phosphinato}adenosine + PPi  (cytosol)
   Genes: toc:Toce_0276 or elm:ELI_2672
2. Adenylyl-Molybdopterin:Molybdate Molybdate Transferase (Amp-Forming), EC 2.10.1.1
   Molybdate + 5'-O-{[({[(5aR,8R,9aR)-2-amino-4-oxo-6-sulfanyl-7-sulfido-3,5,5a,8,9a,10-hexahydro-4H-pyrano[3,2-g]pteridin-8-yl]methoxy}phosphinato)oxy]phosphinato}adenosine + H+ <-> Mo-molybdopterin + H2O + AMP  (cytosol)
   Genes: lxl:KDY119_02433 or iva:Isova_2221 or aai:AARI_04680

Biotin metabolism
1. Biotin:CoA ligase (AMP-forming), EC 6.2.1.11, 6.3.4.10, 6.3.4.11
   BIOT + ATP -> Biotinyl-5-AMP + PPi  (cytosol)
   Genes: caer:CSV91_07980
2. Biotinyl-5'-AMP:apo-[carboxylase] ligase (AMP-forming), EC 6.3.4.10, 6.3.4.11, 6.3.4.15
   Apo-[carboxylase] + Biotinyl-5-AMP <-> Holo-[carboxylase] + AMP + 2 H+  (cytosol)
   Genes: caer:CSV91_07980

Penicillin and cephalosporin biosynthesis
1. Cephalosporin-C acetylhdrolase, EC 3.1.1.41
   Cephalosporin C + H2O <-> Deacetylcephalosporin C + Acetate + H+  (cytosol)
   Genes: fpla:A4U99_06455 or apv:Apar_0930

Sphingolipid metabolism
1. Sulfatide sulfohydrolase, EC 3.1.6.1, 3.1.6.8
   Sulfatide + H2O <-> Cerebroside + Sulfate + H+  (cytosol)
   Genes: vir:X953_15095
2. R06099, EC 3.2.1.23
   LacCer + H2O <-> alpha-D-Galactose + Glucocerebroside  (cytosol)
   Genes: ttj:TTHB032

Steroid hormone biosynthesis
1. Estrone 3-sulfate sulfohydrolase, EC 3.1.6.1, 3.1.6.2
   Estrone 3-sulfate + H2O -> Estrone + Sulfate + H+  (cytosol)
   Genes: vir:X953_15095

lactose degradation II
1. 3-Ketolactose Hydrolase, EC 3.2.1.23
   3-Ketolactose + H2O <-> 3-Keto-beta-D-galactose + beta-D-Glucose  (cytosol)
   Genes: ttj:TTHB032

D-Alanine metabolism
1. ALAR, EC 5.1.1.1
   L-Alanine <-> D-Alanine  (cytosol)
   Genes: cmc:CMN_02529 or rrs:RoseRS_2559 or apv:Apar_1245
2. ALAALAr, EC 6.3.2.4
   ATP + 2 D-Alanine -> Ala-Ala + ADP + Phosphate + H+  (cytosol)
   Genes: apv:Apar_0319 or apv:Apar_1360

Chloroalkane and chloroalkene degradation
1. Reduced Ferredoxin:Acetylene Oxidoreductase (Atp-Hydrolysing), EC 1.18.6.1
   Ethyne + H2O + ATP + H+ + Reducedferredoxin <-> Ethylene + ADP + Phosphate + Oxidizedferredoxin  (cytosol)
   Genes: hhc:M911_07925
2. cis-3-Chloro-2-propene-1-ol:NAD+ oxidoreductase, EC 1.1.1.1
   cis-3-Chloro-2-propene-1-ol + NAD <-> cis-3-Chloroallyl aldehyde + NADH + H+  (cytosol)
   Genes: apv:Apar_0629 or sgp:SpiGrapes_1472

Citrate cycle (TCA cycle)
1. Complex_II, EC 1.3.5.1
   Q + Succinate <-> QH2 + Fumarate  (cytosol)
   Genes: lpx:ASU28_14005 or lpl:lp_3491

S-methyl-5'-thioadenosine degradation III
1. S-Methyl-5'-Thioadenosine Amidohydrolase, EC 3.5.4.31
   5-Methylthioadenosine + H2O + H+ <-> 5'-Deoxy-5'-methylthioinosine + NH3  (cytosol)
   Genes: barc:AOA65_0827 or tar:TALC_00280

Benzoate degradation
1. 4-Carboxymuconolactone carboxy-lyase, EC 4.1.1.44
   4-Carboxymuconolactone + H+ -> CO2 + 3-oxoadipate-enol-lactone  (cytosol)
   Genes: vbc:C5Q97_18630
2. 4-Carboxymethylbut-3-en-4-olide enol-lactonohydrolase, EC 3.1.1.24
   3-oxoadipate-enol-lactone + H2O <-> 3-Oxoadipate + H+  (cytosol)
   Genes: xbc:ELE36_00900 or nek:CGZ77_06995 or kbs:EPA93_05280

glycerol degradation V
1. Phosphoenolpyruvate:glycerone phosphotransferase, EC 2.7.1.121
   Phosphoenolpyruvate + Glycerone -> Glycerone-phosphate + Pyruvate  (cytosol)
   Genes: mant:BHD05_11420

Geraniol degradation
1. 3-hydroxy-5-methylhex-4-enoyl-CoA:NAD+ oxidoreductase, EC 1.1.1.35
   3-Hydroxy-5-methylhex-4-enoyl-CoA + NAD <-> 5-Methyl-3-oxo-4-hexenoyl-CoA + NADH + H+  (cytosol)
   Genes: apv:Apar_0174

Fatty Acid Degradation
1. Long-Chain-3-Hydroxyacyl-Coa Dehydrogenase, EC 1.1.1.211, 1.1.1.35
   (S)-3-Hydroxybutyryl-CoA + NAD <-> Acetoacetyl-CoA + NADH + H+  (cytosol)
   Genes: apv:Apar_0174
2. primary_alcohol:NAD+ oxidoreductase, EC 1.1.1.1, 1.1.1.71
   1-Alcohol + NAD <-> NADH + H+ + RCHO  (cytosol)
   Genes: apv:Apar_0629 or sgp:SpiGrapes_1472

N-Glycan biosynthesis
1. GDPmannose:dolichyl-phosphate O-beta-D-mannosyltransferase, EC 2.4.1.83
   Dolichyl phosphate + H+ + GDP-mannose <-> Dolichyl phosphate D-mannose + GDP  (cytosol)
   Genes: mtem:GCE86_10880 or smr:Smar_0112

Butanoate metabolism
1. butanal dehydrogenase, EC 1.2.1.10, 1.2.1.57, 1.2.1.87
   Butanal + NAD + CoA <-> NADH + H+ + Butyryl-CoA  (cytosol)
   Genes: apv:Apar_0629
2. Butanoyl-Coa:Phosphate Butanoyltransferase, EC 2.3.1.19
   Butyryl-CoA + Phosphate <-> Butanoylphosphate + CoA  (cytosol)
   Genes: gbm:Gbem_3151

Limonene and pinene degradation
1. 4-isopropenyl-7-methyloxepan-2-one lactonohydrolase, EC 3.1.1.83
   (4S,7R)-4-Isopropenyl-7-methyl-2-oxo-oxepanone + H2O -> (3S)-6-Hydroxy-3-isopropenyl-heptanoate + H+  (cytosol)
   Genes: lmoi:VV02_16325

Caprolactam degradation
1. epsilon-Caprolactone lactonohydrolase, EC 3.1.1.-, 3.1.1.17
   2-Oxepanone + H2O -> 6-Hydroxyhexanoate + H+  (cytosol)
   Genes: lmoi:VV02_16325

Biosynthesis of ansamycins
1. 1-deoxy-1-imino-D-erythrose 4-phosphate synthase, EC 2.2.1.1
   Aminofructose 6-phosphate + ribose-5-phosphate <-> Iminoerythrose 4-phosphate + Sedoheptulose7-phosphate  (cytosol)
   Genes: apv:Apar_0172 or apv:Apar_0333 or apv:Apar_0334 or apv:Apar_0129 or apv:Apar_0173

Inositol phosphate metabolism
1. scyllo-inositol:NADP+ oxidoreductase, EC 1.1.1.-, 1.1.1.371
   scyllo-Inositol + NADP <-> 2-Inosose + NADPH + H+  (cytosol)
   Genes: fpa:FPR_13610

Taurine and hypotaurine metabolism
1. Acetyl-Coa:Phosphate Acetyltransferase, EC 2.3.1.8
   Phosphate + Acetyl-CoA <-> CoA + Acetylphosphate  (cytosol)
   Genes: apv:Apar_0646
2. Acetate Kinase (Ec:2.7.2.1), EC 2.7.2.15
   ATP + Acetate <-> ADP + Acetylphosphate  (cytosol)
   Genes: apv:Apar_0644

Lipopolysaccharide biosynthesis
1. CTP:3-deoxy-D-manno-octulosonate cytidylyltransferase, EC 2.7.7.38
   KDO + CTP -> CMP-KDO + PPi + H+  (cytosol)
   Genes: osp:Odosp_2513

Styrene degradation
1. Acrylamidase, EC 3.5.1.4
   Acrylamide + H2O -> Acrylate + NH3  (cytosol)
   Genes: lagg:B0E33_10030

Tryptophan metabolism
1. Indole Acetamide Hydrolase, EC 3.5.1.4
   Indole-3-acetamide + H2O -> Indoleacetate + NH3  (cytosol)
   Genes: lagg:B0E33_10030

Clavulanic acid biosynthesis
1. clavulanate:NADP+ oxidoreductase
   Clavulanate-9-aldehyde + NADPH + H+ <-> Clavulanate + NADP  (cytosol)
   Genes: sclf:BB341_07840

Cyanoamino acid metabolism
1. (R)-Prunasin beta-D-glucohydrolase, EC 3.2.1.118
   H2O + (R)-Prunasin <-> Mandelonitrile + ALPHA-D-GLUCOSE  (cytosol)
   Genes: now:GBF35_11770
2. amygdalin beta-glucosidase, EC 3.2.1.117
   (R)-Prunasin + ALPHA-D-GLUCOSE <-> (R)-Amygdalin + H2O  (cytosol)
   Genes: now:GBF35_11770

Phenylpropanoid biosynthesis
1. Beta-D-Glucosyl-2-Coumarinate Glucohydrolase, EC 3.2.1.21
   beta-D-Glucosyl-2-coumarinate + H2O <-> 2-Coumarinate + beta-D-Glucose  (cytosol)
   Genes: now:GBF35_11770

Glycosphingolipid biosynthesis - ganglio series
1. N-Acetyl-D-galactosaminyl-(N-acetylneuraminyl)-D-galactosyl-D- glucosylceramide N-acetylhexosaminohydrolase, EC 3.2.1.52
   GM2 + H2O <-> N-Acetyl-beta-D-galactosamine + GM3  (cytosol)
   Genes: acit:HPK19_25640

beta-Alanine metabolism
1. Pantoate:Beta-Alanine Ligase (Amp-Forming), EC 6.3.2.1
   Pantoate + ATP + beta-Alanine -> PAN + PPi + AMP + 2 H+  (cytosol)
   Genes: apv:Apar_0725

Naphthalene degradation
1. Alcohol:Nad+ Oxidoreductase, EC 1.1.1.1
   (2-Naphthyl)methanol + NAD <-> 2-Naphthaldehyde + NADH + H+  (cytosol)
   Genes: apv:Apar_0629 or sgp:SpiGrapes_1472
2. 1-Hydroxymethylnaphthalene:Nad+ Oxidoreductase, EC 1.1.1.1
   1-Naphthalenemethanol + NAD <-> 1-Naphthaldehyde + NADH + H+  (cytosol)
   Genes: apv:Apar_0629 or sgp:SpiGrapes_1472

Tyrosine metabolism
1. 3,4-Dihydroxyphenylglycolaldehyde Reductase, EC 1.1.1.1
   3,4-Dihydroxymandelaldehyde + NADH + H+ <-> 3,4-Dihydroxyphenylethyleneglycol + NAD  (cytosol)
   Genes: apv:Apar_0629 or sgp:SpiGrapes_1472
2. 4-Hydroxyphenylpyruvate:oxygen oxidoreductase (decarboxylating), EC 1.2.3.13
   2 p-hydroxyphenylpyruvate + O2 -> 2 4-Hydroxyphenylacetate + 2 CO2  (cytosol)

Metabolism of xenobiotics by cytochrome P450
1. 1,2-Dihydronaphthalene-1,2-diol dehydrogenase, EC 1.3.1.20
   1,2-Dihydronaphthalene-1,2-diol + NADP -> 1,2-Naphthalenediol + NADPH + H+  (cytosol)
   Genes: ppy:PPE_00921

enterobacterial common antigen biosynthesis
1. Udp-N-Acetyl-D-Glucosamine:Undecaprenyl-Phosphate N-Acetyl-D-Glucosamine Phosphotransferase, EC 2.7.8.33
   UDP-N-acetylglucosamine + Undecaprenylphosphate <-> Undecaprenyl diphospho N-acetyl-glucosamine + UMP  (cytosol)
   Genes: gur:Gura_3046 or ols:Olsu_0744

trehalose degradation I (low osmolarity)
1. R06113, EC 3.2.1.122, 3.2.1.93
   H2O + Trehalose 6-phosphate <-> beta-D-Glucose + beta-D-Glucose 6-phosphate  (cytosol)
   Genes: apv:Apar_1336

Arachidonic acid metabolism
1. Glutathione: 15-HPETE oxidoreductase, EC 1.11.1.9
   15(S)-HPETE + 2 GSH -> Oxidized glutathione + 15(S)-HETE + H2O  (cytosol)
   Genes: apv:Apar_0968
2. Glutathione: 5-HPETE oxidoreductase, EC 1.11.1.9
   5(S)-HPETE + 2 GSH -> 5-HETE + H2O + Oxidized glutathione  (cytosol)
   Genes: apv:Apar_0968

iron reduction and absorption
1. RXN-9458.ce
   2 Fe2+ [extracellular] <-> 2 Fe2+ [cytosol]

Bisphenol degradation
1. aryl-ester hydrolase, EC 3.1.1.-, 3.1.1.2
   4-Hydroxyphenylacetate + H2O <-> Acetate + Quinol  (cytosol)

Valine, leucine and isoleucine biosynthesis
1. Pyruvate:2-Oxobutanoate Acetaldehydetransferase (Decarboxylating), EC 2.2.1.6
   Pyruvate + H+ + 2-Oxobutyrate <-> 2-Aceto-2-hydroxybutanoate + CO2  (cytosol)

nitrate reduction V (assimilatory)
1. Nitrite reductase (NAD(P)H), EC 1.7.1.4
   4 H+ + Nitrite + 3 NADH-P-OR-NOP <-> 2 H2O + NH3 + 3 NAD(P)+  (cytosol)

nitrite-dependent anaerobic methane oxidation
1. R09996
   2 NO <-> O2 + N2  (cytosol)

L-methionine biosynthesis IV (archaea)
1. rxn41427_c, EC 2.8.1.m
   3 H+ + H2S + L-Aspartate4-semialdehyde + 2 Reduced-ferredoxins <-> H2O + Homocysteine + 2 Oxidized-ferredoxins  (cytosol)

4-aminophenol degradation
1. benzene-1,4-diol synthase, EC 3.5.4.-
   p-Aminophenol + H2O + H+ <-> NH3 + Quinol  (cytosol)

formaldehyde assimilation I (serine pathway)
1. RXN-2802
   2 H2O + Acetyl-CoA -> CoA + Glyoxalate + 5 H+  (cytosol)

L-lysine biosynthesis I
1. L-Aspartate-4-Semialdehyde Hydro-Lyase (Adding Pyruvate And Cyclizing), EC 4.2.1.52
   Pyruvate + L-Aspartate4-semialdehyde -> Dihydrodipicolinate + 2 H2O + H+  (cytosol)

nitrogen fixation II (flavodoxin)
1. Reduced Flavodoxin:Dinitrogen Oxidoreductase (Atp-Hydrolysing), EC 1.19.6.1
   H2O + ATP + 7 H+ + N2 + 6 Reduced-flavodoxins <-> ADP + Phosphate + 2 NH3 + 6 Oxidized-flavodoxins  (cytosol)

1,3-propanediol biosynthesis (engineered)
1. D-glucose transport in via proton symport
   D-Glucose [extracellular] + H+ [extracellular] <-> D-Glucose [cytosol] + H+ [cytosol]

archaetidylserine and archaetidylethanolamine biosynthesis
1. rxn45744_c
   (2S)-2,3-bis{[(3R,7R,11R)-3,7,11,15-tetramethylhexadecyl]oxy}propyl phosphate + 16 Oxidized-ferredoxins <-> 2,3-Bis-O-(geranylgeranyl)glycerol 1-phosphate + 16 H+ + 16 Reduced-ferredoxins  (cytosol)
2. rxn46348_c, EC 1.3.1.101
   8 NAD(P)+ + (2S)-2,3-bis{[(3R,7R,11R)-3,7,11,15-tetramethylhexadecyl]oxy}propyl phosphate <-> 8 H+ + 2,3-Bis-O-(geranylgeranyl)glycerol 1-phosphate + 8 NADH-P-OR-NOP  (cytosol)